One subsystem of Path2Models BMID000000141049, a genome-scale metabolic model of Shewanella pealeana (strain ATCC 700345 / ANG-SQ1): 17 reactions and 16 genes.
The model assigns no subsystems; reactions are grouped by the KEGG pathway of their KEGG reaction, so a group may be only a fragment of its pathway. Arrows are two-way because the pipeline did not curate directions.

- beta-D-fructofuranose 6-phosphate(2-) <-> alpha-D-glucose 6-phosphate(2-) in the intracellular. alpha-D-Glucose 6-phosphate ketol-isomerase (EC 5.3.1.9), encoded by Spea_1073 or MetaCyc_GHG5_1114_MONOMER.
- alpha-D-glucose 6-phosphate(2-) <-> alpha-D-glucose 1-phosphate(2-) in the intracellular. alpha-D-Glucose 1-phosphate 1,6-phosphomutase (EC 5.4.2.10, 5.4.2.2, 5.4.2.5, 5.4.2.6, 5.4.2.8), encoded by Spea_2056 or MetaCyc_GHG5_2152_MONOMER or MetaCyc_GHG5_2870_MONOMER.
- H(+) + diphosphate(3-) + UDP-D-glucose(2-) <-> H(+) + UTP (3-) + alpha-D-glucose 1-phosphate(2-) in the intracellular. UTP:alpha-D-glucose-1-phosphate uridylyltransferase (EC 2.7.7.9), encoded by Spea_1447 or MetaCyc_GHG5_1506_MONOMER.
- H2O + UDP-D-glucose(2-) <-> 2 H(+) + UMP(2-) + alpha-D-glucose 1-phosphate(2-) in the intracellular. UDP-glucose glucophosphohydrolase (EC 3.6.1.45, 3.6.1.8, 3.6.1.9), encoded by Spea_1183.
- H(+) + ADP + beta-D-fructofuranose 6-phosphate(2-) <-> beta-D-fructofuranose + ATP in the intracellular. ATP:D-fructose 6-phosphotransferase (EC 2.7.1.1, 2.7.1.4), encoded by Spea_1441.
- sucrose + H2O <-> beta-D-fructofuranose + alpha-D-glucose in the intracellular. sucrose alpha-glucohydrolase (EC 3.2.1.20, 3.2.1.21, 3.2.1.22, 3.2.1.26, 3.2.1.48), encoded by Spea_1628.
- H2O + D-glucoside <-> a primary alcohol + alpha-D-glucose in the intracellular. D-Glucoside glucohydrolase (EC 3.2.1.21), encoded by Spea_1439.
- maltose + H2O <-> 2 alpha-D-glucose in the intracellular. maltose glucohydrolase (EC 3.2.1.20), encoded by Spea_1628.
- H2O + cellobiose <-> 2 beta-D-glucose in the intracellular. cellobiose glucohydrolase (EC 3.2.1.21), encoded by Spea_1439.
- H2O + Cellulose <-> beta-D-glucose + Cellulose in the intracellular. 1,4-beta-D-Glucan glucohydrolase (EC 3.2.1.21), encoded by Spea_1439.
- UDP + Cellulose <-> UDP-D-glucose(2-) + Cellulose in the intracellular. UDP-glucose:glycogen 4-alpha-D-glucosyltransferase (EC 2.4.1.12), encoded by Spea_0298.
- H2O + UDP-D-glucose(2-) + 2 NAD(+) <-> 3 H(+) + 2 NADH(2-) + UDP-alpha-D-glucuronate(3-) in the intracellular. UDP-glucose:NAD+ 6-oxidoreductase (EC 1.1.1.22), encoded by Spea_1418 or MetaCyc_GHG5_1477_MONOMER.
- UDP-alpha-D-galacturonate <-> UDP-alpha-D-glucuronate(3-) in the intracellular. UDP-glucuronate 4-epimerase (EC 5.1.3.6), encoded by Spea_1419.
- 2 H(+) + alpha,alpha-trehalose 6-phosphate(2-) + Protein histidine <-> alpha,alpha-trehalose + Protein N(pi)-phospho-L-histidine in the intracellular. R02780 (EC 2.7.1.69), encoded by Spea_1993.
- 2 H(+) + maltose 6'-phosphate(2-) + Protein histidine <-> maltose + Protein N(pi)-phospho-L-histidine in the intracellular. Protein-N(pai)-phosphohistidine:sugar N(pai)-phosphotransferase (EC 2.7.1.69), encoded by Spea_1993.
- maltose <-> D-glucopyranose + linear maltodextrin in the intracellular. 1,4-alpha-D-Glucan:1,4-alpha-D-glucan 4-alpha-D-glycosyltransferase (EC 2.4.1.25), encoded by Spea_1628.
- beta-D-glucose 1-phosphate(2-) <-> beta-D-glucose 6-phosphate(2-) in the intracellular. beta-D-Glucose 1-phosphate 1,6-phosphomutase (EC 5.4.2.6), no gene assigned.

Genes: Spea_1073, MetaCyc_GHG5_1114_MONOMER, Spea_2056, MetaCyc_GHG5_2152_MONOMER, MetaCyc_GHG5_2870_MONOMER, Spea_1447, MetaCyc_GHG5_1506_MONOMER, Spea_1418, MetaCyc_GHG5_1477_MONOMER, Spea_1441, Spea_1183, Spea_1439, Spea_1628, Spea_0298, Spea_1419, Spea_1993

Subsystem: Starch and sucrose metabolism